One subsystem of backUp (SysBioChalmers/LiverCellMetabolismSimulation), a genome-scale metabolic model of Homo sapiens: 61 reactions and 39 genes.

1. Linoleoyl Coenzyme A, Ferrocytochrome B5:Oxygen Oxidoreductase (6, 7 Cis-Dehydrogenating), EC 1.14.19.3
   H+ + linoleoyl-CoA + NADPH + O2 -> gamma-linolenoyl-CoA + 2 H2O + NADP+  (cytosol)
   Genes: FADS2 or FADS1 or FADS3

2. HMR_2371, EC 2.3.1.199
   gamma-linolenoyl-CoA + malonyl-CoA -> 3-oxo-dihomo-gamma-linolenoyl-CoA + CO2 + CoA  (cytosol)
   Genes: ELOVL5 or ELOVL1 or ELOVL4 or ELOVL3 or ELOVL7 or ELOVL6 or ELOVL2

3. HMR 2374
   3-oxo-dihomo-gamma-linolenoyl-CoA + H+ + NADPH -> 3(S)-hydroxy-dihomo-gamma-linolenoyl-CoA + NADP+  (cytosol)

4. HMR 2376
   3(S)-hydroxy-dihomo-gamma-linolenoyl-CoA -> H2O + trans-2-cis,cis,cis-8,11,14-eicosatetraenoyl-CoA  (cytosol)

5. HMR_2378, EC 1.3.1.93
   H+ + NADPH + trans-2-cis,cis,cis-8,11,14-eicosatetraenoyl-CoA -> dihomo-gamma-linolenoyl-CoA + NADP+  (cytosol)
   Genes: TECR or TECRL

6. HMR 2380, EC 1.14.19.-
   dihomo-gamma-linolenoyl-CoA + H+ + NADPH + O2 -> arachidonyl-CoA + 2 H2O + NADP+  (cytosol)
   Genes: FADS2 or FADS1 or FADS3

7. HMR_2383, EC 2.3.1.199
   arachidonyl-CoA + malonyl-CoA -> 3-oxo-docosa-7,10,13,16-all-cis-tetraenoyl-CoA + CO2 + CoA  (cytosol)
   Genes: ELOVL5 or ELOVL1 or ELOVL4 or ELOVL3 or ELOVL7 or ELOVL6 or ELOVL2

8. HMR_2387, EC 1.1.1.330
   3-oxo-docosa-7,10,13,16-all-cis-tetraenoyl-CoA + H+ + NADPH -> 3(S)-hydroxy-docosa-7,10,13,16-all-cis-tetraenoyl-CoA + NADP+  (cytosol)
   Genes: HSD17B12

9. HMR_2389, EC 4.2.1.134
   3(S)-hydroxy-docosa-7,10,13,16-all-cis-tetraenoyl-CoA -> (2E,7Z,10Z,13Z,16Z)-docosapentaenoyl-CoA + H2O  (cytosol)
   Genes: HACD3 or HIGD2A or HACD1 or HACD4 or HACD2

10. HMR 2391
   (2E,7Z,10Z,13Z,16Z)-docosapentaenoyl-CoA + H+ + NADPH -> (7Z,10Z,13Z,16Z)-docosatetraenoyl-CoA + NADP+  (cytosol)

11. HMR 2393
   (7Z,10Z,13Z,16Z)-docosatetraenoyl-CoA + H+ + NADPH + O2 -> (4Z,7Z,10Z,13Z,16Z)-docosapentaenoyl-CoA + 2 H2O + NADP+  (cytosol)

12. Very-Long-Chain 3-Oxoacyl Coenzyme A Synthase, EC 2.3.1.199
   (7Z,10Z,13Z,16Z)-docosatetraenoyl-CoA + malonyl-CoA -> 3-oxo-tetracosa-9,12,15,18-all-cis-tetraenoyl-CoA + CO2 + CoA  (cytosol)
   Genes: ELOVL5 or ELOVL1 or ELOVL4 or ELOVL3 or ELOVL7 or ELOVL6 or ELOVL2

13. HMR_2397, EC 1.1.1.330
   3-oxo-tetracosa-9,12,15,18-all-cis-tetraenoyl-CoA + H+ + NADPH -> 3(S)-hydroxy-tetracosa-12,15,18,21-all-cis-tetraenoyl-CoA + NADP+  (cytosol)
   Genes: HSD17B12

14. HMR_2399, EC 4.2.1.134
   3(S)-hydroxy-tetracosa-12,15,18,21-all-cis-tetraenoyl-CoA -> 2-trans-9,12,15,18-all-cis-tetracosapentaenoyl-CoA + H2O  (cytosol)
   Genes: HACD3 or HIGD2A or HACD1 or HACD4 or HACD2

15. HMR_2401, EC 1.3.1.93
   2-trans-9,12,15,18-all-cis-tetracosapentaenoyl-CoA + H+ + NADPH -> (9Z,12Z,15Z,18Z)-tetracosatetraenoyl-CoA + NADP+  (cytosol)
   Genes: TECR or TECRL

16. HMR 2403
   (9Z,12Z,15Z,18Z)-tetracosatetraenoyl-CoA + H+ + NADPH + O2 -> (6Z,9Z,12Z,15Z,18Z)-tetracosapentaenoyl-CoA + 2 H2O + NADP+  (cytosol)

17. HMR_2415, EC 2.3.1.199
   dihomo-gamma-linolenoyl-CoA + malonyl-CoA -> 3-oxo-docosa-cis,cis,cis-10,13,16-trienoyl-CoA + CO2 + CoA  (cytosol)
   Genes: ELOVL5 or ELOVL1 or ELOVL4 or ELOVL3 or ELOVL7 or ELOVL6 or ELOVL2

18. HMR_2417, EC 1.1.1.330
   3-oxo-docosa-cis,cis,cis-10,13,16-trienoyl-CoA + H+ + NADPH -> 3(S)-hydroxy-10,13,16-all-cis-docosatrienoyl-CoA + NADP+  (cytosol)
   Genes: HSD17B12

19. HMR_2419, EC 4.2.1.134
   3(S)-hydroxy-10,13,16-all-cis-docosatrienoyl-CoA -> H2O + trans,cis,cis,cis-2,10,13,16-docosatetraenoyl-CoA  (cytosol)
   Genes: HACD3 or HIGD2A or HACD1 or HACD4 or HACD2

20. HMR_2421, EC 1.3.1.93
   H+ + NADPH + trans,cis,cis,cis-2,10,13,16-docosatetraenoyl-CoA -> 10,13,16-docosatrienoyl-CoA + NADP+  (cytosol)
   Genes: TECR or TECRL

21. HMR_2408, EC 1.3.3.6
   (6Z,9Z,12Z,15Z,18Z)-tetracosapentaenoyl-CoA + O2 -> H2O2 + trans-2-all-cis-6,9,12,15,18-tetracosahexaenoyl-CoA  (compartment p)
   Genes: ACOX3 or ACOX1

22. HMR_2409, EC 4.2.1.17
   H2O + trans-2-all-cis-6,9,12,15,18-tetracosahexaenoyl-CoA -> 3(S)-hydroxy-tetracosa-6,9,12,15,18-all-cis-pentaenoyl-CoA  (compartment p)
   Genes: EHHADH

23. HMR_2410, EC 1.1.1.35, 1.1.1.211
   3(S)-hydroxy-tetracosa-6,9,12,15,18-all-cis-pentaenoyl-CoA + NAD+ -> 3-oxo-all-cis-6,9,12,15,18-tetracosapentaenoyl-CoA + H+ + NADH  (compartment p)
   Genes: EHHADH or HSD17B4

24. HMR_2411, EC 2.3.1.16
   3-oxo-all-cis-6,9,12,15,18-tetracosapentaenoyl-CoA + CoA -> (4Z,7Z,10Z,13Z,16Z)-docosapentaenoyl-CoA + acetyl-CoA  (compartment p)
   Genes: ACAA1 or MYO5B

25. HMR_3469, EC 2.3.1.16
   (4Z,7Z,10Z)-hexadecatrienoyl-CoA + acetyl-CoA <-> 3-oxo-(6Z,9Z,12Z)-octadecatrienoyl-CoA + CoA  (compartment p)
   Genes: ACAA1 or MYO5B

26. HMR_3468, EC 1.1.1.35, 1.1.1.211
   3(S)-hydroxy-(6Z,9Z,12Z)-octadecatrienoyl-CoA + NAD+ <-> 3-oxo-(6Z,9Z,12Z)-octadecatrienoyl-CoA + H+ + NADH  (compartment p)
   Genes: EHHADH or HSD17B4

27. HMR_2423, EC 2.3.1.199
   linoleoyl-CoA + malonyl-CoA -> 3-oxoeicosa-cis,cis-11,14-dienoyl-CoA + CO2 + CoA  (cytosol)
   Genes: ELOVL5 or ELOVL1 or ELOVL4 or ELOVL3 or ELOVL7 or ELOVL6 or ELOVL2

28. HMR_2426, EC 1.1.1.330
   3-oxoeicosa-cis,cis-11,14-dienoyl-CoA + H+ + NADPH -> (3S)-hydroxy-eicosa-cis,cis-11,14-dienoyl-CoA + NADP+  (cytosol)
   Genes: HSD17B12

29. HMR_2428, EC 4.2.1.134
   (3S)-hydroxy-eicosa-cis,cis-11,14-dienoyl-CoA -> H2O + trans,cis,cis-2,11,14-eicosatrienoyl-CoA  (cytosol)
   Genes: HACD3 or HIGD2A or HACD1 or HACD4 or HACD2

30. HMR_2430, EC 1.3.1.93
   H+ + NADPH + trans,cis,cis-2,11,14-eicosatrienoyl-CoA -> (11Z,14Z)-eicosadienoyl-CoA + NADP+  (cytosol)
   Genes: TECR or TECRL

31. Very-Long-Chain 3-Oxoacyl Coenzyme A Synthase, EC 2.3.1.199
   (11Z,14Z)-eicosadienoyl-CoA + malonyl-CoA -> 3-oxodocasa-cis,cis-13,16-dienoyl-CoA + CO2 + CoA  (cytosol)
   Genes: ELOVL5 or ELOVL1 or ELOVL4 or ELOVL3 or ELOVL7 or ELOVL6 or ELOVL2

32. Very-Long-Chain 3-Oxoacyl Coenzyme A Reductase, EC 1.1.1.330
   3-oxodocasa-cis,cis-13,16-dienoyl-CoA + H+ + NADPH -> (3S)-hydroxy-docasa-cis,cis-13,16-dienoyl-CoA + NADP+  (cytosol)
   Genes: HSD17B12

33. Very-Long-Chain (3R)-3-Hydroxyacyl Coenzyme A Dehydratase, EC 4.2.1.134
   (3S)-hydroxy-docasa-cis,cis-13,16-dienoyl-CoA -> H2O + trans,cis,cis-2,13,16-docasatrienoyl-CoA  (cytosol)
   Genes: HACD3 or HIGD2A or HACD1 or HACD4 or HACD2

34. Very-Long-Chain Enoyl Coenzyme A Reductase, EC 1.3.1.93
   H+ + NADPH + trans,cis,cis-2,13,16-docasatrienoyl-CoA -> (13Z,16Z)-docosadienoyl-CoA + NADP+  (cytosol)
   Genes: TECR or TECRL

35. HMR_3444, EC 1.3.8.7, 1.3.8.8, 1.3.8.9, 1.3.99.-
   arachidonyl-CoA + FAD -> 2-trans-cis,cis,cis,cis-4,8,11,14-eicosapentaenoyl-CoA + FADH2  (mitochondrion)
   Genes: ACADVL or ACADL or ACADM or ACAD9

36. HMR_3445, EC 5.3.3.8
   2-trans-cis,cis,cis,cis-4,8,11,14-eicosapentaenoyl-CoA -> trans-3-cis-5,8,11,14-eicosapentaenoyl-CoA  (mitochondrion)
   Genes: ECI1 or ECI2

37. 2, 4-Dienoyl Coenzyme A Reductase (NADPH), EC 1.3.1.34
   2-trans-cis,cis,cis,cis-4,8,11,14-eicosapentaenoyl-CoA + H+ + NADPH -> NADP+ + trans-3-cis-8,11,14-eicosatetraenoyl-CoA  (mitochondrion)
   Genes: DECR1 or DECR2

38. Dodecenoyl Coenzyme A Isomerase, EC 5.3.3.8, 5.3.3.-
   trans-3-cis-8,11,14-eicosatetraenoyl-CoA -> trans-2-cis,cis,cis-8,11,14-eicosatetraenoyl-CoA  (mitochondrion)
   Genes: ECH1 or ECI1 or ECI2

39. Enoyl Coenzyme A Hydratase, EC 4.2.1.17
   H2O + trans-2-cis,cis,cis-8,11,14-eicosatetraenoyl-CoA -> 3(S)-hydroxy-dihomo-gamma-linolenoyl-CoA  (mitochondrion)
   Genes: HADHA or ECHS1

40. 3-Hydroxyacyl Coenzyme A Dehydrogenase, EC 1.1.1.35, 1.1.1.211
   3(S)-hydroxy-dihomo-gamma-linolenoyl-CoA + NAD+ -> 3-oxo-dihomo-gamma-linolenoyl-CoA + H+ + NADH  (mitochondrion)
   Genes: HSD17B10 or HADHA or HADH

41. Acetyl Coenzyme A C-Acyltransferase, EC 2.3.1.16, 1.1.1.211
   3-oxo-dihomo-gamma-linolenoyl-CoA + CoA -> acetyl-CoA + gamma-linolenoyl-CoA  (mitochondrion)
   Genes: HADHA or HADHB or ACAA2

42. Acetyl Coenzyme A C-Acyltransferase, EC 2.3.1.16, 1.1.1.211
   (4Z,7Z,10Z)-hexadecatrienoyl-CoA + acetyl-CoA <-> 3-oxo-(6Z,9Z,12Z)-octadecatrienoyl-CoA + CoA  (mitochondrion)
   Genes: HADHA or HADHB or ACAA2

43. 3-Hydroxyacyl Coenzyme A Dehydrogenase, EC 1.1.1.35, 1.1.1.211
   3(S)-hydroxy-(6Z,9Z,12Z)-octadecatrienoyl-CoA + NAD+ <-> 3-oxo-(6Z,9Z,12Z)-octadecatrienoyl-CoA + H+ + NADH  (mitochondrion)
   Genes: HSD17B10 or HADHA or HADH

44. Medium-Chain Acyl Coenzyme A Dehydrogenase, EC 1.3.8.7, 1.3.8.8, 1.3.8.9, 1.3.99.-
   FAD + gamma-linolenoyl-CoA -> (2E,6Z,9Z,12Z)-octadecatetraenoyl-CoA + FADH2  (mitochondrion)
   Genes: ACADVL or ACADL or ACADM or ACAD9

45. Enoyl Coenzyme A Hydratase, EC 4.2.1.17
   (2E,6Z,9Z,12Z)-octadecatetraenoyl-CoA + H2O -> 3(S)-hydroxy-(6Z,9Z,12Z)-octadecatrienoyl-CoA  (mitochondrion)
   Genes: HADHA or ECHS1

46. Medium-Chain Acyl Coenzyme A Dehydrogenase, EC 1.3.8.7, 1.3.8.8, 1.3.8.9, 1.3.99.-
   dihomo-gamma-linolenoyl-CoA + FAD -> FADH2 + trans-2-cis,cis,cis-8,11,14-eicosatetraenoyl-CoA  (mitochondrion)
   Genes: ACADVL or ACADL or ACADM or ACAD9

47. Medium-Chain Acyl Coenzyme A Dehydrogenase, EC 1.3.8.7, 1.3.8.8, 1.3.8.9, 1.3.99.-
   (4Z,7Z,10Z)-hexadecatrienoyl-CoA + O2 -> (2E,4Z,7Z,10Z)-hexadecatetraenoyl-CoA + H2O2  (mitochondrion)
   Genes: ACADVL or ACADL or ACADM or ACAD9

48. 2, 4-Dienoyl Coenzyme A Reductase (NADPH), EC 1.3.1.34
   (2E,4Z,7Z,10Z)-hexadecatetraenoyl-CoA + H+ + NADPH <-> (3Z,7Z,10Z)-hexadecatrienoyl-CoA + NADP+  (mitochondrion)
   Genes: DECR1 or DECR2

49. HMR_3458, EC 5.3.3.8
   (3Z,7Z,10Z)-hexadecatrienoyl-CoA -> trans,cis,cis-2,7,10-hexadecatrienoyl-CoA  (mitochondrion)
   Genes: ECI1 or ECI2

50. HMR_3459, EC 1.3.3.6
   arachidonyl-CoA + O2 -> 2-trans-cis,cis,cis,cis-4,8,11,14-eicosapentaenoyl-CoA + H2O2  (compartment p)
   Genes: ACOX3 or ACOX1

51. HMR_3460, EC 5.3.3.8
   2-trans-cis,cis,cis,cis-4,8,11,14-eicosapentaenoyl-CoA -> trans-3-cis-5,8,11,14-eicosapentaenoyl-CoA  (compartment p)
   Genes: EHHADH or ECI1 or ECI2

52. HMR_3461, EC 1.3.1.34
   2-trans-cis,cis,cis,cis-4,8,11,14-eicosapentaenoyl-CoA + H+ + NADPH -> NADP+ + trans-3-cis-8,11,14-eicosatetraenoyl-CoA  (compartment p)
   Genes: DECR1 or DECR2

53. HMR_3462, EC 5.3.3.8
   trans-3-cis-8,11,14-eicosatetraenoyl-CoA -> trans-2-cis,cis,cis-8,11,14-eicosatetraenoyl-CoA  (compartment p)
   Genes: EHHADH or ECI1 or ECI2

54. HMR_3463, EC 4.2.1.17
   H2O + trans-2-cis,cis,cis-8,11,14-eicosatetraenoyl-CoA -> 3(S)-hydroxy-dihomo-gamma-linolenoyl-CoA  (compartment p)
   Genes: EHHADH

55. HMR_3464, EC 1.1.1.35, 1.1.1.211
   3(S)-hydroxy-dihomo-gamma-linolenoyl-CoA + NAD+ -> 3-oxo-dihomo-gamma-linolenoyl-CoA + H+ + NADH  (compartment p)
   Genes: EHHADH or HSD17B4

56. HMR_3465, EC 2.3.1.16
   3-oxo-dihomo-gamma-linolenoyl-CoA + CoA -> acetyl-CoA + gamma-linolenoyl-CoA  (compartment p)
   Genes: ACAA1 or MYO5B

57. HMR_3466, EC 1.3.3.6
   gamma-linolenoyl-CoA + O2 -> (2E,6Z,9Z,12Z)-octadecatetraenoyl-CoA + H2O2  (compartment p)
   Genes: ACOX3 or ACOX1

58. HMR_3467, EC 4.2.1.17
   (2E,6Z,9Z,12Z)-octadecatetraenoyl-CoA + H2O -> 3(S)-hydroxy-(6Z,9Z,12Z)-octadecatrienoyl-CoA  (compartment p)
   Genes: EHHADH

59. HMR_3470, EC 1.3.3.6
   (4Z,7Z,10Z)-hexadecatrienoyl-CoA + O2 -> (2E,4Z,7Z,10Z)-hexadecatetraenoyl-CoA + H2O2  (compartment p)
   Genes: ACOX3 or ACOX1

60. HMR_3471, EC 1.3.1.34
   (2E,4Z,7Z,10Z)-hexadecatetraenoyl-CoA + H+ + NADPH <-> (3Z,7Z,10Z)-hexadecatrienoyl-CoA + NADP+  (compartment p)
   Genes: DECR1 or DECR2

61. HMR_3472, EC 5.3.3.8
   (3Z,7Z,10Z)-hexadecatrienoyl-CoA -> trans,cis,cis-2,7,10-hexadecatrienoyl-CoA  (compartment p)
   Genes: EHHADH or ECI1 or ECI2

Subsystem: Omega-6 fatty acid metabolism